Staphylococcus aureus subsp. aureus Mu50 (ModelSEED/ProjectNotebooks), a genome-scale metabolic model of Staphylococcus aureus subsp. aureus Mu50: subsystems with one or two reactions
The model file names no subsystems; reactions are grouped by the subsystem or pathway that their identifiers have in BiGG, VMH, KEGG or MetaCyc, so a group may be only a fragment of its pathway.

- H+ + ATP + Lipoate <=> PPi + Lipoyl-AMP in the cytosol. ATP:lipoate adenylyltransferase (EC 2.7.7.63), encoded by peg_327 or peg_1028 or peg_1533 or peg_589.
Subsystem: Lipoic acid metabolism

- L-Aspartate4-semialdehyde + Pyruvate => H+ + Dihydrodipicolinate + 2 H2O in the cytosol. L-Aspartate-4-semialdehyde hydro-lyase (adding pyruvate and (EC 4.2.1.52), encoded by peg_1395.
Subsystem: L-lysine biosynthesis I

- Undecaprenylphosphate + UDP-N-acetylglucosamine <=> Undecaprenyl diphospho N-acetyl-glucosamine + UMP in the cytosol. UDP-N-acetylglucosamine:undecaprenylphosphate N-acetylglucosamine -1-phosphate transferase (EC 2.7.8.33), encoded by peg_747.
Subsystem: enterobacterial common antigen biosynthesis

- Glyceraldehyde3-phosphate + D-fructose-6-phosphate <=> D-Xylulose5-phosphate + D-Erythrose4-phosphate in the cytosol. D-Fructose 6-phosphate:D-glyceraldehyde-3-phosphate glycolaldehyde (EC 2.2.1.1), encoded by peg_1342.
- Sedoheptulose 1,7-bisphosphate <=> D-Erythrose4-phosphate + Glycerone-phosphate in the cytosol. Sedoheptulose 1,7-bisphosphate D-glyceraldehyde-3-phosphate-lyase (EC 4.1.2.-, 4.1.2.13), encoded by peg_2125 or peg_2606.
Subsystem: Carbon fixation in photosynthetic organisms

- 2-Aminoadipate 6-semialdehyde => H+ + H2O + delta1-Piperideine-6-L-carboxylate in the cytosol. 2-Aminoadipate 6-semialdehyde (EC 1.4.1.18), spontaneous (no gene).
Subsystem: Tropane, piperidine and pyridine alkaloid biosynthesis

- Farnesyldiphosphate + Isopentenyldiphosphate => PPi + trans,trans,cis-Geranylgeranyl diphosphate in the cytosol. Farnesyl diphosphate:Isopentenyl diphosphate farnesyl transferase (EC 2.5.1.-), encoded by peg_1260.
Subsystem: rubber biosynthesis

- Acrylamide + H2O => Acrylate + NH3 in the cytosol. AMID5 (EC 3.5.1.4), encoded by peg_2034.
Subsystem: Styrene degradation

- Glycerone + Phosphoenolpyruvate <=> Pyruvate + Glycerone-phosphate in the cytosol. Phosphoenolpyruvate:glycerone phosphotransferase (EC 2.7.1.121), encoded by peg_650 and peg_651 and peg_652.
Subsystem: glycerol degradation V

- H+ + Phosphate + Acetyl-CoA <=> Acetylphosphate + CoA in the cytosol. Acetyl-CoA:orthophosphate acetyltransferase (EC 2.3.1.8), encoded by peg_588.
- H+ + Acetate + ATP <=> ADP + Acetylphosphate in the cytosol. ATP:acetate phosphotransferase (EC 2.7.2.1, 2.7.2.15), encoded by peg_1711.
Subsystem: Taurine and hypotaurine metabolism

- NAD + BDOH <=> H+ + ACTN + NADH in the cytosol. (R,R)-Butane-2,3-diol:NAD+ oxidoreductase (EC 1.1.1.4), encoded by peg_126.
- NAD + ACTN <=> H+ + DTYL + NADH in the cytosol. Acetoin:NAD+ oxidoreductase (EC 1.1.1.-, 1.1.1.304, 1.1.1.5), encoded by peg_126.
Subsystem: Butanoate metabolism

- Molybdate [extracellular space] + H2O [cytosol] + ATP [cytosol] => H+ [cytosol] + ADP [cytosol] + Phosphate [cytosol] + Molybdate [cytosol]. molybdate transport via ABC system (EC 3.6.3.29, 3.A.1.8.-), encoded by peg_2279 and peg_2278 and peg_2277.
Subsystem: molybdenum cofactor biosynthesis

- Ubiquinone-8 + Pyruvate + H2O => Ubiquinol-8 + CO2 + Acetate in the cytosol. pyruvate oxidase (EC 1.2.2.2, 1.2.5.1), encoded by peg_2539.
Subsystem: pyruvate to cytochrome bo oxidase electron transfer

- GSH + H2O <=> L-Glutamate + Cys-Gly in the cytosol. glutathione hydralase (periplasmic) (EC 2.3.2.2, 3.4.19.13), encoded by peg_209.
- H2O + Cys-Gly <=> Glycine + L-Cysteine in the cytosol. membrane alanyl aminopeptidase (EC 3.4.11.1, 3.4.11.2, 3.4.11.23), encoded by peg_2818 or peg_1530 or peg_1888 or peg_942.
Subsystem: Glutathione metabolism

- Benzamide + H2O => Benzoate + NH3 in the cytosol. Acylamide aminohydrolase (EC 3.5.1.4), encoded by peg_2034.
- 4-Nitrophenyl phosphate + H2O => H+ + Phosphate + PNP in the cytosol. 4-Nitrophenyl phosphate phosphohydrolase (EC 3.1.3.1, 3.1.3.2, 3.1.3.41), encoded by peg_2627.
Subsystem: Aminobenzoate degradation

- Undecaprenyl diphospho N-acetyl-glucosamine + UDP-N-acetyl-D-mannosamine <=> N-Acetyl-beta-D-mannosaminyl-1,4-N-acetyl-D- glucosaminyldiphosphoundecaprenol + UDP in the cytosol. UDP-N-acetyl-D-mannosamine:N-acetyl-beta-D- (EC 2.4.1.187), encoded by peg_636.
Subsystem: poly(ribitol phosphate) wall teichoic acid biosynthesis I (B. subtilis)

- L-Aspartate + H+ => CO2 + beta-Alanine in the cytosol. L-Aspartate 1-carboxy-lyase (EC 4.1.1.11, 4.1.1.15), encoded by peg_2597.
- Pantoate + beta-Alanine + ATP => PPi + AMP + PAN in the cytosol. (R)-Pantoate:beta-alanine ligase (AMP-forming) (EC 6.3.2.1), encoded by peg_2598.
Subsystem: beta-Alanine metabolism

- 2 H+ + O2 + SALC + NADH => Catechol + NAD + CO2 + H2O in the cytosol. salicylate,NADH:oxygen oxidoreductase (1-hydroxylating, (EC 1.14.13.1), encoded by peg_2306.
Subsystem: Dioxin degradation

- L-Glutamate + L-3-Cyanoalanine <=> gamma-Glutamyl-beta-cyanoalanine + H2O in the cytosol. (5-Glutamyl)-peptide:amino-acid 5-glutamyltransferase (EC 2.3.2.2), encoded by peg_209.
Subsystem: Cyanoamino acid metabolism

- H2O + Acetyl-CoA + Acetoacetyl-CoA => H+ + CoA + HMG-CoA in the cytosol. (S)-3-Hydroxy-3-methylglutaryl-CoA acetoacetyl-CoA-lyase (EC 2.3.3.10, 4.1.3.5), encoded by peg_2546.
Subsystem: Synthesis and degradation of ketone bodies

- 2-Hydroxymuconate <=> 4-Oxalocrotonate in the cytosol. 4-oxalocrotonate tautomerase (EC 5.3.2.-, 5.3.2.6), encoded by peg_1363.
Subsystem: Benzoate degradation

- Isochorismate + H2O => Pyruvate + 2,3-Dihydro-2,3-dihydroxybenzoate_C7H7O4 in the cytosol. Isochorismate pyruvate-hydrolase (EC 3.3.2.1), encoded by peg_2645.
Subsystem: Biosynthesis of siderophore group nonribosomal peptides

- H+ + Ubiquinone-8 + NADH => Ubiquinol-8 + NAD in the cytosol. NADH dehydrogenase (ubiquinone-8 ) (EC 1.6.5.2, 1.6.5.3, 1.6.5.9), encoded by peg_452 or peg_938 or peg_941.
- Succinate + Ubiquinone-8 <=> Ubiquinol-8 + Fumarate in the cytosol. succinate dehydrogenase (irreversible) (EC 1.3.5.1, 1.3.99.1), encoded by peg_1147 and peg_1149 and peg_1148 and peg_1150.
Subsystem: aerobic respiration I (cytochrome c)

- L-Malate + Ubiquinone-8 <=> Ubiquinol-8 + Oxaloacetate in the cytosol. Malate dehydrogenase (ubiquinone 8 as acceptor) (EC 1.1.5.4, 1.1.99.16), encoded by peg_2365 or peg_2607.
Subsystem: TCA cycle VII (acetate-producers)

- NADP + L-Lyxitol <=> L-Arabinose + NADPH + H+ in the cytosol. L-Arabitol:NADP+ 1-oxidoreductase (EC 1.1.1.21), encoded by peg_1788 or peg_703.
- Glucose-1-phosphate + UTP <=> PPi + UDP-glucose in the cytosol. UTP:alpha-D-glucose-1-phosphate uridylyltransferase (EC 2.7.7.9), encoded by peg_2500.
Subsystem: Pentose and glucuronate interconversions

- Geranylgeranyl diphosphate + Isopentenyldiphosphate => PPi + pendp in the cytosol. GGTT (EC 2.5.1.81), encoded by peg_1470.
Subsystem: ophiobolin F biosynthesis

- Dehydrosqualene => 6 H+ + 4,4'-Diaponeurosporene in the cytosol. rxn07468 (EC 1.3.8.2), encoded by peg_2561.
Subsystem: Carotenoid biosynthesis

- Ubiquinone-8 + Glycerol-3-phosphate => Ubiquinol-8 + Glycerone-phosphate in the cytosol. glycerol-3-phosphate dehydrogenase (ubiquinone-8) (EC 1.1.5.3, 1.1.99.5), encoded by peg_1302.
- 2-Demethylmenaquinone 8 + Glycerol-3-phosphate => 2-Demethylmenaquinol 8 + Glycerone-phosphate in the cytosol. glycerol-3-phosphate dehydrogenase (demethylmenaquinone-8) (EC 1.1.5.3, 1.1.99.5), encoded by peg_1302.
Subsystem: glycerol-3-phosphate to cytochrome bo oxidase electron transfer

- S-Dihydroorotate + Ubiquinone-8 => Ubiquinol-8 + Orotate in the cytosol. dihydoorotic acid dehydrogenase (quinone8) (EC 1.3.3.1, 1.3.5.2), encoded by peg_2589.
Subsystem: superpathway of histidine, purine, and pyrimidine biosynthesis

- 1-4-Dihydroxy-2-naphthoate + H+ + Farnesylfarnesylgeraniol => PPi + 2-Demethylmenaquinol 8 + CO2 in the cytosol. 1,4-dihydroxy-2-naphthoate octaprenyltransferase (EC 2.5.1.74), encoded by peg_1041.
- GTP + H2O => H+ + 7,8-Dihydroneopterin 3'-triphosphate + Formate in the cytosol. GTP 7,8-8,9-dihydrolase (EC 3.5.4.16), encoded by peg_566.
Subsystem: superpathway of chorismate metabolism

- NADP + D-glucose-6-phosphate <=> NADPH + H+ + 6-phospho-D-glucono-1-5-lactone in the cytosol. D-Glucose-6-phosphate:NADP+ 1-oxoreductase (EC 1.1.1.363, 1.1.1.49), encoded by peg_1505.
Subsystem: pentose phosphate pathway (oxidative branch) I

- H+ + (2E)-Hexenoyl-CoA + NADH => NAD + Hexanoyl-CoA in the cytosol. acyl-CoA dehydrogenase (hexanoyl-CoA) (EC 1.3.1.44), encoded by peg_2285 or peg_175.
Subsystem: pyruvate fermentation to hexanol (engineered)

- ATP + D-Glucose <=> ADP + D-glucose-6-phosphate in the cytosol. ATP:D-glucose 6-phosphotransferase (EC 2.7.1.1, 2.7.1.2), encoded by peg_1547.
- Inositol 3-phosphate + H2O => H+ + Phosphate + L-Inositol in the cytosol. 1D-myo-Inositol 3-phosphate phosphahydrolase (EC 3.1.3.25), encoded by peg_1107.
Subsystem: Streptomycin biosynthesis

- 2 O2- => H2O2 + O2 in the cytosol. Superoxide:superoxide oxidoreductase (EC 1.15.1.1), encoded by peg_133 or peg_1553.
Subsystem: superoxide radicals degradation

- ocdca + H+ + CoA + ATP => PPi + AMP + strcoa in the cytosol. fatty-acid--CoA ligase (octadecanoate) (EC 6.2.1.3), encoded by peg_234 or peg_575.
- H+ + Myristic acid + CoA + ATP => PPi + AMP + Myristoyl-CoA in the cytosol. fatty-acid--CoA ligase (tetradecanoate) (EC 6.2.1.3), encoded by peg_234 or peg_575.
Subsystem: long-chain fatty acid activation

- 2 H+ + O2 + 1-Hydroxy-2-naphthoate + NADH => NAD + CO2 + 1,2-Naphthalenediol + H2O in the cytosol. rxn03906 (EC 1.14.13.1, 1.14.13.135), encoded by peg_2306.
Subsystem: Polycyclic aromatic hydrocarbon degradation

- 3 NADPH + Sulfite + 4 H+ => H2S + 3 NADP + 3 H2O in the cytosol. hydrogen-sulfide:NADP+ oxidoreductase (EC 1.8.1.2, 1.8.2.2), encoded by peg_2620.
Subsystem: Sulfur metabolism

- strcoa + Glycerol-3-phosphate => 1-octadecanoyl-sn-glycerol 3-phosphate + CoA in the cytosol. stearoyl-glycerol-3-phosphate O-acyltransferase (EC 2.3.1.15), encoded by peg_1353 and peg_1229.
Subsystem: superpathway of phospholipid biosynthesis I (bacteria)

- Inositol 1-phosphate + H2O => H+ + Phosphate + L-Inositol in the cytosol. myo-Inositol 1-phosphate phosphahydrolase (EC 3.1.3.25), encoded by peg_1107.
- H2O + Inositol 4-phosphate => H+ + Phosphate + L-Inositol in the cytosol. myo-Inositol 4-phosphate phosphahydrolase (EC 3.1.3.25), encoded by peg_1107.
Subsystem: Inositol phosphate metabolism

- S-Ribosylhomocysteine <=> Homocysteine + 4-5-dihydroxy-2-3-pentanedione in the cytosol. S-(5-deoxy-D-ribos-5-yl)-L-homocysteine homocysteine-lyase (EC 4.4.1.21), encoded by peg_2134.
Subsystem: S-adenosyl-L-methionine cycle I

- Arsenite [cytosol] <=> Arsenite [extracellular space]. arsenite transporter via uniport, encoded by peg_1774.
Subsystem: arsenic detoxification (mammals)

- Indole-3-acetamide + H2O => NH3 + Indoleacetate in the cytosol. Indole-3-acetamide amidohydrolase (EC 3.5.1.4), encoded by peg_2034.
Subsystem: Tryptophan metabolism

- FAD + Succinate <=> FADH2 + Fumarate in the cytosol. Succinate:(acceptor) oxidoreductase (EC 1.3.99.1), encoded by peg_1147 and peg_1149 and peg_1148 and peg_1150.
Subsystem: Carbon fixation pathways in prokaryotes

- H+ + NADH + FMN => NAD + flavin_mononucleotide reduced_C17H22N4O9P in the cytosol. FMNH2:NAD+ oxidoreductase (EC 1.5.1.-, 1.5.1.29, 1.5.1.39), encoded by peg_340.
- NADPH + H+ + FMN => NADP + flavin_mononucleotide reduced_C17H22N4O9P in the cytosol. FMNH2:NADP+ oxidoreductase (EC 1.5.1.-, 1.5.1.29, 1.5.1.38), encoded by peg_340.
Subsystem: Butirosin and neomycin biosynthesis

- Sedoheptulose7-phosphate + ATP <=> Sedoheptulose 1,7-bisphosphate + ADP in the cytosol. ATP:Sedoheptulose 7-phosphate 1-phosphotransferase (EC 2.7.1.11), encoded by peg_1698.
Subsystem: sedoheptulose bisphosphate bypass

- ADP [cytosol] + 4 H+ [extracellular space] + Phosphate [cytosol] <=> 3 H+ [cytosol] + H2O [cytosol] + ATP [cytosol]. ATP synthase (four protons for one ATP) (EC 3.6.3.14, 7.1.2.2), encoded by peg_2110 and peg_2104 and peg_2103 and peg_2102 and peg_2108 and peg_2107 and peg_2106 and peg_2105 and peg_2109.
Subsystem: ATP biosynthesis

- PPi + H2O => 2 H+ + 2 Phosphate in the cytosol. Pyrophosphate phosphohydrolase (EC 3.6.1.1), encoded by peg_1919.
Subsystem: (aminomethyl)phosphonate degradation

- L-2-Amino-acetoacetate + H+ => CO2 + Aminoacetone in the cytosol. L-2-amino-3-oxobutanoate decarboxylation (spontaneous), spontaneous (no gene).
Subsystem: aminopropanol phosphate biosynthesis II

- Glycerol [cytosol] <=> Glycerol [extracellular space]. glycerol transport in/out via diffusion reversible, encoded by peg_1300.
Subsystem: glycerol degradation I